iWV1213 (ModelSEED/ModelSEEDDatabase): Glycine, serine and threonine metabolism
Organism: an organism or community that the file does not name
31 reactions and 34 genes.

- NAD(+) + 3-phospho-D-glycerate => NADH + 3-phosphonooxypyruvate in the cytoplasm. r356 (EC 1.1.1.95), encoded by MC186576 or MC155012.
- L-glutamate + 3-phosphonooxypyruvate => 2-oxoglutarate + O-phospho-L-serine in the cytoplasm. r359 (EC 2.6.1.52), encoded by MC51749.
- O-phospho-L-serine => phosphate + L-serine in the cytoplasm. r360 (EC 3.1.3.3), encoded by MC145641.
- L-serine + tetrahydrofolate <=> glycine + 5,10-methylenetetrahydrofolate in the cytoplasm. r369 (EC 2.1.2.1), encoded by MC151538 or MC155243.
- glyoxylate + L-alanine <=> pyruvate + glycine in the cytoplasm. r361 (EC 2.6.1.44), no gene assigned.
- ATP + glycine + transfer RNA => AMP + diphosphate + glycyl-tRNA(Gly) in the cytoplasm. r377 (EC 6.1.1.14), encoded by MC142487 or MC114858.
- glycine + lipoamide <=> CO2 + S-aminomethyldihydrolipoylprotein in the cytoplasm. r384 (EC 1.4.4.2), encoded by MC154340.
- L-serine <=> pyruvate + NH3 in the cytoplasm. r386 (EC 4.3.1.19), encoded by MC153950.
- L-serine + L-homocysteine => L-cystathionine in the cytoplasm. r373 (EC 4.2.1.22), encoded by MC156518 or MC186686.
- ATP + transfer RNA + L-serine => AMP + diphosphate + L-seryl-tRNA(Ser) in the cytoplasm. r376 (EC 6.1.1.11), encoded by MC153465 or MC155485.
- L-serine <=> D-serine in the cytoplasm. r385 (EC 5.1.1.18), encoded by MC110015.
- ATP + glycerate <=> ADP + 3-phospho-D-glycerate in the mitochondrion. r358 (EC 2.7.1.31), encoded by MC154937.
- NAD(+) + 3-phospho-D-glycerate => NADH + 3-phosphonooxypyruvate in the mitochondrion. r357 (EC 1.1.1.95), encoded by MC156333.
- NADPH + L-aspartate 4-semialdehyde => NADP(+) + L-homoserine in the cytoplasm. r362 (EC 1.1.1.3), encoded by MC111394.
- ATP + L-homoserine => ADP + O-phospho-L-homoserine in the cytoplasm. r364 (EC 2.7.1.39), encoded by MC108030.
- H2O + O-phospho-L-homoserine => phosphate + L-threonine in the cytoplasm. r379 (EC 4.2.3.1), encoded by MC163666.
- L-threonine => acetaldehyde + glycine in the cytoplasm. r365 (EC 4.1.2.5), encoded by MC112612 or MC155528 or MC26924.
- ATP + transfer RNA + L-threonine => AMP + diphosphate + L-threonyl-tRNA(Thr) in the cytoplasm. r378 (EC 6.1.1.3), encoded by MC73796 or MC168698.
- L-threonine => NH3 + 2-oxobutanoate in the cytoplasm. r380 (EC 4.3.1.19), encoded by MC155970 or MC153950.
- NADPH + L-aspartate 4-semialdehyde => NADP(+) + L-homoserine in the mitochondrion. r363 (EC 1.1.1.3), encoded by MC187071.
- L-threonine => acetaldehyde + glycine in the mitochondrion. r366 (EC 4.1.2.5), encoded by MC112612 or MC155528 or MC26924.
- NAD(+) + glycine + tetrahydrofolate => NADH + CO2 + NH3 + 5,10-methylenetetrahydrofolate in the mitochondrion. r367 (EC 2.1.2.10), encoded by MC90633.
- L-serine + tetrahydrofolate <=> glycine + 5,10-methylenetetrahydrofolate in the mitochondrion. r368 (EC 2.1.2.1), encoded by MC151538.
- succinyl-CoA + glycine => CoA + CO2 + 5-aminolevulinate in the mitochondrion. r382 (EC 2.3.1.37), encoded by MC183352 or MC135992.
- glycine + lipoamide <=> CO2 + S-aminomethyldihydrolipoylprotein in the mitochondrion. r383 (EC 1.4.4.2), encoded by MC154340.
- choline + Pyrroloquinoline quinone => betaine aldehyde + Pyrroloquinoline quinol in the extracellular. r370 (EC 1.1.99.1), encoded by MC122761.
- choline + Pyrroloquinoline quinone => betaine aldehyde + Pyrroloquinoline quinol in the cytoplasm. r371 (EC 1.1.99.1), encoded by MC155577.
- H2O + oxygen + sarcosine => formaldehyde + hydrogen peroxide + glycine in the cytoplasm. r372 (EC 1.5.3.1), encoded by MC156117.
- L-serine + L-homocysteine => L-cystathionine in the mitochondrion. r374 (EC 4.2.1.22), encoded by MC186686.
- ATP + transfer RNA + L-serine => diphosphate + AMP + L-seryl-tRNA(Ser) in the mitochondrion. r375 (EC 6.1.1.11), encoded by MC139115.
- L-threonine => NH3 + 2-oxobutanoate in the mitochondrion. r381 (EC 4.3.1.19), encoded by MC155970.

Genes: MC186576, MC155012, MC156333, MC154937, MC51749, MC145641, MC111394, MC187071, MC108030, MC112612, MC155528, MC26924, MC90633, MC151538, MC155243, MC122761, MC155577, MC156117, MC156518, MC186686, MC139115, MC153465, MC155485, MC142487, MC114858, MC73796, MC168698, MC163666, MC155970, MC153950, MC183352, MC135992, MC154340, MC110015